One subsystem of AUG15_reduced_model_CF_ZeLa_P6_Bio146 (LewisLabUCSD/iCHO3K), a genome-scale metabolic model of an organism or community that the file does not name: 3 reactions and 2 genes.

1. adenine phosphoribosyltransferase, EC 2.4.2.7, 2.4.2.8
   adenine + 5-phospho-alpha-d-ribose 1-diphosphate -> amp c10h12n5o7p + diphosphate  (cytosol)
   Genes: Aprt

2. guanine phosphoribosyltransferase, EC 2.4.2.22, 2.4.2.7, 2.4.2.8
   5-phospho-alpha-d-ribose 1-diphosphate + guanine -> diphosphate + gmp c10h12n5o8p  (cytosol)
   Genes: Hprt1

3. hypoxanthine phosphoribosyltransferase (Hypoxanthine), EC 2.4.2.8
   5-phospho-alpha-d-ribose 1-diphosphate + hypoxanthine -> diphosphate + imp c10h11n4o8p  (cytosol)
   Genes: Hprt1

Subsystem: NUCLEOTIDE SALVAGE PATHWAY